One subsystem of Path2Models BMID000000141897, a genome-scale metabolic model of Halogeometricum borinquense (strain ATCC 700274 / DSM 11551 / JCM 10706 / PR3): 23 reactions and 20 genes.
The model assigns no subsystems; reactions are grouped by the KEGG pathway of their KEGG reaction, so a group may be only a fragment of its pathway. Arrows are two-way because the pipeline did not curate directions.

1. 5,10-Methylenetetrahydrofolate:dUMP C-methyltransferase, EC 2.1.1.45
   (6R)-5,10-methylenetetrahydrofolate + dUMP <-> dTMP + dihydrofolate(2-)  (intracellular)
   Genes: thyA [Hbor_14460] or MetaCyc_GCNS_1445_MONOMER
   KEGG R02101

2. 5,6,7,8-tetrahydrofolate:NAD+ oxidoreductase, EC 1.5.1.3
   H(+) + NADH(2-) + dihydrofolate(2-) <-> (6S)-5,6,7,8-tetrahydrofolate + NAD(+)  (intracellular)
   Genes: HBOR_RS06980 [Hbor_14470]
   KEGG R00936

3. dihydrofolate:NAD+ oxidoreductase, EC 1.5.1.3
   H(+) + NADH(2-) + folate <-> dihydrofolate(2-) + NAD(+)  (intracellular)
   Genes: HBOR_RS06980 [Hbor_14470]
   KEGG R02235

4. 5,6,7,8-tetrahydrofolate:NADP+ oxidoreductase, EC 1.5.1.3
   H(+) + dihydrofolate(2-) + NADPH <-> NADP(+) + (6S)-5,6,7,8-tetrahydrofolate  (intracellular)
   Genes: HBOR_RS06980 [Hbor_14470] or MetaCyc_GCNS_1446_MONOMER
   KEGG R00939

5. dihydrofolate:NADP+ oxidoreductase, EC 1.5.1.3
   H(+) + NADPH + folate <-> dihydrofolate(2-) + NADP(+)  (intracellular)
   Genes: HBOR_RS06980 [Hbor_14470]
   KEGG R02236

6. 5,10-methylenetetrahydrofolate:NADP+ oxidoreductase, EC 1.5.1.5
   (6R)-5,10-methylenetetrahydrofolate + NADP(+) <-> (6R)-5,10-methenyltetrahydrofolate + NADPH  (intracellular)
   Genes: HBOR_RS06645 [Hbor_13760] or MetaCyc_GCNS_1375_MONOMER
   KEGG R01220

7. 5,10-Methenyltetrahydrofolate 5-hydrolase (decyclizing), EC 3.5.4.9, 6.3.4.3
   H2O + (6R)-5,10-methenyltetrahydrofolate <-> H(+) + 10-formyltetrahydrofolate(2-)  (intracellular)
   Genes: HBOR_RS06645 [Hbor_13760] or MetaCyc_GCNS_1375_MONOMER
   KEGG R01655

8. 10-Formyltetrahydrofolate:5'-phosphoribosyl-5-amino-4-imidazolecarboxamide formyltransferase, EC 2.1.2.3
   10-formyltetrahydrofolate(2-) + 5-amino-1-(5-phospho-D-ribosyl)imidazole-4-carboxamide(2-) <-> 5-formamido-1-(5-phospho-D-ribosyl)imidazole-4-carboxamide(2-) + (6S)-5,6,7,8-tetrahydrofolate  (intracellular)
   Genes: purH [Hbor_22740] or HBOR_RS15720 [Hbor_32640]
   KEGG R04560

9. 5,10-Methylenetetrahydrofolate:glycine hydroxymethyltransferase, EC 2.1.2.1
   (6R)-5,10-methylenetetrahydrofolate + H2O + glycine <-> L-serine + (6S)-5,6,7,8-tetrahydrofolate  (intracellular)
   Genes: glyA [Hbor_13750] or HBOR_RS18190 [Hbor_39860] or gcvT [Hbor_08380] or ygfZ [Hbor_27940] or gcvT [Hbor_39820] or MetaCyc_GCNS_3781_MONOMER or MetaCyc_GCNS_1374_MONOMER
   KEGG R00945

10. S-aminomethyldihydrolipoylprotein:(6S)-tetrahydrofolate aminomethyltransferase (ammonia-forming), EC 2.1.2.10
   NH4(+) + dihydrolipoylprotein + (6R)-5,10-methylenetetrahydrofolate <-> (6S)-5,6,7,8-tetrahydrofolate + S(8)-aminomethyldihydrolipoylprotein  (intracellular)
   Genes: gcvT [Hbor_08380] or ygfZ [Hbor_27940] or gcvT [Hbor_39820] or glyA [Hbor_13750] or HBOR_RS18190 [Hbor_39860]
   KEGG R04125

11. 10-Formyltetrahydrofolate amidohydrolase, EC 3.5.1.10
   H2O + 10-formyltetrahydrofolate(2-) <-> H(+) + formate + (6S)-5,6,7,8-tetrahydrofolate  (intracellular)
   Genes: HBOR_RS03040 [Hbor_06300] or MetaCyc_GCNS_630_MONOMER
   KEGG R00944

12. Formate:tetrahydrofolate ligase (ADP-forming), EC 3.5.4.9, 6.3.4.3
   ATP + formate + (6S)-5,6,7,8-tetrahydrofolate <-> 10-formyltetrahydrofolate(2-) + ADP + phosphate  (intracellular)
   Genes: HBOR_RS15720 [Hbor_32640] or purH [Hbor_22740] or MetaCyc_GCNS_3263_MONOMER
   KEGG R00943

13. 10-Formyltetrahydrofolate:5'-phosphoribosylglycinamide formyltransferase, EC 2.1.2.2
   H(+) + N(2)-formyl-N(1)-(5-phospho-D-ribosyl)glycinamide(2-) + (6S)-5,6,7,8-tetrahydrofolate <-> 10-formyltetrahydrofolate(2-) + N(1)-(5-phospho-D-ribosyl)glycinamide(1-)  (intracellular)
   Genes: purH [Hbor_22740] or HBOR_RS15720 [Hbor_32640]
   KEGG R04325

14. 5,6,7,8-tetrahydrofolate:NAD+ oxidoreductase, EC 1.5.1.3
   2 H(+) + 2 NADH(2-) + folate <-> (6S)-5,6,7,8-tetrahydrofolate + 2 NAD(+)  (intracellular)
   Genes: HBOR_RS06980 [Hbor_14470]
   KEGG R00937

15. 5,10-methylenetetrahydrofolate:NAD+ oxidoreductase, EC 1.5.1.15, 1.5.1.5
   (6R)-5,10-methylenetetrahydrofolate + NAD(+) <-> NADH(2-) + (6R)-5,10-methenyltetrahydrofolate  (intracellular)
   Genes: HBOR_RS06645 [Hbor_13760] or MetaCyc_GCNS_1375_MONOMER
   KEGG R01218

16. 5-Formyltetrahydrofolate cyclo-ligase (ADP-forming), EC 6.3.3.2
   H(+) + ATP + 5-Formyltetrahydrofolate <-> H(+) + (6R)-5,10-methenyltetrahydrofolate + ADP + phosphate  (intracellular)
   Genes: HBOR_RS02540 [Hbor_05270]
   KEGG R02301

17. S-Aminomethyldihydrolipoylprotein:(6S)-tetrahydrofolate aminomethyltransferase (ammonia-forming), EC 2.1.2.10
   H2O + (6R)-5,10-methenyltetrahydrofolate <-> H(+) + 5-Formyltetrahydrofolate  (intracellular)
   Genes: gcvT [Hbor_08380] or ygfZ [Hbor_27940] or gcvT [Hbor_39820]
   KEGG R02300

18. 5-methyltetrahydrofolate:NAD+ oxidoreductase, EC 1.5.1.20
   H(+) + NADH(2-) + (6R)-5,10-methylenetetrahydrofolate <-> 5-methyltetrahydrofolate(2-) + NAD(+)  (intracellular)
   KEGG R07168

19. 5-Methyltetrahydrofolate:L-homocysteine S-methyltransferase, EC 2.1.1.13, 2.1.1.14
   L-methionine zwitterion + (6S)-5,6,7,8-tetrahydrofolate <-> homocysteine zwitterion + 5-methyltetrahydrofolate(2-)  (intracellular)
   Genes: HBOR_RS05835 [Hbor_12100] or HBOR_RS05840 [Hbor_12110]
   KEGG R00946

20. 5-methyltetrahydrofolate:ferredoxin oxidoreductase, EC 1.5.7.1
   2 H(+) + 2 reduced ferredoxin + (6R)-5,10-methylenetetrahydrofolate <-> 2 oxidized ferredoxin + 5-methyltetrahydrofolate(2-)  (intracellular)
   KEGG R01217

21. Trimethylsulfonium:tetrahydrofolate N-methyltransferase, EC 2.1.1.19
   H(+) + 5-methyltetrahydrofolate(2-) + dimethyl sulfide <-> trimethylsulfonium + (6S)-5,6,7,8-tetrahydrofolate  (intracellular)
   KEGG R02573

22. 5,6,7,8-tetrahydrofolate:NADP+ oxidoreductase, EC 1.5.1.3
   2 H(+) + 2 NADPH + folate <-> 2 NADP(+) + (6S)-5,6,7,8-tetrahydrofolate  (intracellular)
   Genes: HBOR_RS06980 [Hbor_14470]
   KEGG R00940

23. 5,10-Methylenetetrahydrofolate:D-alanine 2-hydroxymethyltransferase, EC 2.1.2.7
   D-alanine zwitterion + (6R)-5,10-methylenetetrahydrofolate + H2O <-> 2-methylserine zwitterion + (6S)-5,6,7,8-tetrahydrofolate  (intracellular)
   Genes: gcvT [Hbor_08380] or glyA [Hbor_13750] or ygfZ [Hbor_27940] or gcvT [Hbor_39820] or HBOR_RS18190 [Hbor_39860]
   KEGG R01225

Subsystem: One carbon pool by folate